One subsystem of output_orthofinder_from_LF82 (PaulineGHG/aucomana), a genome-scale metabolic model of an organism or community that the file does not name: 3 reactions and 8 genes.

1. Fumarate hydratase class II
   (S)-malate <-> H2O + fumarate  (cytosol)
   Genes: (ECIAI1_4352) or (ECIAI1_1662) or (ECIAI1_1663)

2. Fumarate reductase
   a menaquinol + fumarate <-> a menaquinone + succinate  (cytosol)
   Genes: (ECIAI1_4388) or (ECIAI1_4390) or (ECIAI1_4389) or (ECIAI1_4391)

3. Malate dehydrogenase
   (S)-malate + NAD+ <-> oxaloacetate + NADH + H+  (cytosol)
   Genes: ECIAI1_3378

Genes: ECIAI1_4352, ECIAI1_1662, ECIAI1_1663, ECIAI1_3378, ECIAI1_4388, ECIAI1_4390, ECIAI1_4389, ECIAI1_4391

Subsystem: pyruvate fermentation to propanoate I